Benzoxazinoid biosynthesis in Mycobacterium smegmatis JS623
Subsystem of Path2Models BMID000000142619, a genome-scale metabolic model of Mycobacterium smegmatis JS623. It holds 1 reaction and 1 gene.
The model assigns no subsystems; reactions are grouped by the KEGG pathway of their KEGG reaction, so a group may be only a fragment of its pathway. Arrows are two-way because the pipeline did not curate directions.

1. (1S,2R)-1-C-(indol-3-yl)glycerol 3-phosphate D-glyceraldehyde-3-phosphate-lyase (MNXR5141_i), EC 4.1.2.8, 4.2.1.20
   indole + D-glyceraldehyde 3-phosphate ⇌ (1S,2R)-1-C-(indol-3-yl)glycerol 3-phosphate(2-)  (intracellular)
   Genes: Mycsm_02986